Staphylococcus aureus subsp. aureus N315_GCF_000009645.1.seed (wupeng1998/PEAR): Vitamin B6 metabolism
Organism: Staphylococcus aureus subsp. aureus N315
4 reactions and 4 genes.
The model file names no subsystems; reactions are grouped by the subsystem or pathway that their identifiers have in BiGG, VMH, KEGG or MetaCyc, so a group may be only a fragment of its pathway.

1. ATP:pyridoxal 5'-phosphotransferase, EC 2.7.1.35
   ATP + Pyridoxal -> ADP + Pyridoxal phosphate + H+  (cytosol)
   Genes: WP_001185462.1

2. O-Phospho-4-hydroxy-L-threonine phospho-lyase (adding water), EC 4.2.3.1
   H2O + 4-(Phosphonooxy)-threonine -> Phosphate + 4-Hydroxy-L-threonine  (cytosol)
   Genes: WP_001255461.1

3. ATP:pyridoxal 5'-phosphotransferase, EC 2.7.1.35
   ATP + PM -> ADP + H+ + Pyridoxamine phosphate  (cytosol)
   Genes: WP_001185462.1

4. Pyridoxal 5-phosphate synthase
   L-Glutamine + Glyceraldehyde3-phosphate + D-Ribulose5-phosphate -> 3 H2O + Phosphate + Pyridoxal phosphate + L-Glutamate + H+  (cytosol)
   Genes: WP_000690439.1 or WP_000034728.1

Genes: WP_001185462.1, WP_001255461.1, WP_000690439.1, WP_000034728.1